Cardiolipin Biosynthesis CL(10:0/i-12:0/16:0/i-18:0) (SMP0180228, PW181920)

Organism: Homo sapiens
Category: Metabolite Pathway / Metabolic

Description
Cardiolipin (CL) is an important component of the inner mitochondrial membrane where it constitutes about 20% of the total lipid composition. It is essential for the optimal function of numerous enzymes that are involved in mitochondrial energy metabolism (Wikipedia). Cardiolipin biosynthesis occurs mainly in the mitochondria, but there also exists an alternative synthesis route for CDP-diacylglycerol that takes place in the endoplasmic reticulum. This second route may supplement this pathway. All membrane-localized enzymes are coloured dark green in the image. First, dihydroxyacetone phosphate (or glycerone phosphate) from glycolysis is used by the cytosolic enzyme glycerol-3-phosphate dehydrogenase [NAD(+)] to synthesize sn-glycerol 3-phosphate. Second, the mitochondrial outer membrane enzyme glycerol-3-phosphate acyltransferase esterifies an acyl-group to the sn-1 position of sn-glycerol 3-phosphate to form 1-acyl-sn-glycerol 3-phosphate (lysophosphatidic acid or LPA). Third, the enzyme 1-acyl-sn-glycerol-3-phosphate acyltransferase converts LPA into phosphatidic acid (PA or 1,2-diacyl-sn-glycerol 3-phosphate) by esterifying an acyl-group to the sn-2 position of the glycerol backbone. PA is then transferred to the inner mitochondrial membrane to continue cardiolipin synthesis. Fourth, magnesium-dependent phosphatidate cytidylyltransferase catalyzes the conversion of PA into CDP-diacylglycerol. Fifth, CDP-diacylglycerol--glycerol-3-phosphate 3-phosphatidyltransferase synthesizes phosphatidylglycerophosphate (PGP). Sixth, phosphatidylglycerophosphatase and protein-tyrosine phosphatase dephosphorylates PGP to form phosphatidylglycerol (PG). Last, cardiolipin synthase catalyzes the synthesis of cardiolipin by transferring a phosphatidyl group from a second CDP-diacylglycerol to PG. It requires a divalent metal cation cofactor.

Reactions among these elements
1. Dihydroxyacetone phosphate + NADH => Glycerol 3-phosphate + NAD; enzyme: Glycerol-3-phosphate dehydrogenase [NAD(+)], cytoplasmic (GPD1)
2. Decanoyl-CoA + Glycerol 3-phosphate => Coenzyme A + LysoPA(10:0/0:0); enzyme: Glycerol-3-phosphate acyltransferase (GPAM), glycerol-3-phosphate acyltransferase
3. LysoPA(10:0/0:0) + Isododecanoyl-CoA => Coenzyme A + PA(10:0/i-12:0); enzyme: 1-Acyl-sn-glycerol-3-phosphate acyltransferase epsilon

Proteins
Glycerol-3-phosphate dehydrogenase [NAD(+)], cytoplasmic (GPD1, P21695); 1-Acyl-sn-glycerol-3-phosphate acyltransferase epsilon (AGPAT5, Q9NUQ2); Phosphatidate cytidylyltransferase 2 (CDS2, O95674); CDP-diacylglycerol--glycerol-3-phosphate 3-phosphatidyltransferase, mitochondrial (PGS1, Q32NB8); Phosphatidylglycerophosphatase and protein-tyrosine phosphatase 1 (PTPMT1, Q8WUK0); Cardiolipin synthase (CRLS1, Q9UJA2); Glycerol-3-phosphate acyltransferase

Genes in the diagram
GPAM

Metabolites
Coenzyme A; Cytidine monophosphate; Cytidine triphosphate; Decanoyl-CoA; Dihydroxyacetone phosphate; Glycerol 3-phosphate; Hydrogen Ion; Isododecanoyl-CoA; LysoPA(10:0/0:0); NAD; NADH; PA(10:0/i-12:0); PG(16:0/16:0); Phosphate; Pyrophosphate; Water

References
PMID 16678169, PMID 21173190, PMID 22409430, PMID 18238778, PMID 16460752, PMID 24549054, PMID 7772607, PMID 14702039, PMID 17974005